AGORA2 Bacillus cereus VD166, a genome-scale metabolic model of Bacillus cereus VD166: subsystems with one or two reactions

1. D-Arginine:2-oxoglutarate aminotransferase
   2-Oxocarboxylate + D-arginine <=> 5-Guanidino-2-oxopentanoate + D-Amino acid + H+  (cytosol)
   Genes: WP_000312927.1 or WP_000648383.1
2. D-Ornithine:2-oxoglutarate aminotransferase
   2-Oxocarboxylate + D-ornithinium(1+) <=> 5-amino-2-oxopentanoic acid + D-Amino acid + H+  (cytosol)
   Genes: WP_000312927.1 or WP_000648383.1
Subsystem: D-Arginine and D-ornithine metabolism

1. (3S)-3-Hydroxyacyl-CoA:NAD+ oxidoreductase
   (Hydroxymethylphenyl)succinyl-CoA + NAD+ <=> Benzoylsuccinyl-CoA + H+ + NADH  (cytosol)
   Genes: IK9_RS21140
2. 4-Carboxymethyl-4-methylbut-2-en-1,4-olide methylmutase
   4-Methylmuconolactone <=> 3-Methylmuconolactone  (cytosol)
   Genes: WP_000839365.1
Subsystem: Toluene degradation

1. 3-Hydroxypropionyl-CoA hydro-lyase
   3-hydroxypropanoyl-CoA(4-) <=> H2O + acryloyl-CoA(4-)  (cytosol)
   Genes: WP_000911292.1 or WP_000486377.1 or WP_000111564.1 or IK9_RS01915 or WP_000914180.1 or WP_000406892.1 or WP_000939818.1
2. 3-Hydroxypropionyl-CoA Synthatase
   3-hydroxypropanoyl-CoA(4-) + ADP + phosphate <=> 3-hydroxypropionate + ATP + CoA  (cytosol)
   Genes: IK9_RS13165 or WP_000139777.1
Subsystem: Carbon fixation pathways in prokaryotes

1. 2-Aminobut-2-enoate aminohydrolase (spontaneous)
   2-Aminobut-2-enoate + H2O <=> 2-Oxobutanoate + Ammonium  (cytosol)
   Genes: WP_001046574.1
Subsystem: Glycine, serine and threonine metabolism

1. acetyl-CoA:pseudotropine O-acetyltransferase
   Acetyl-CoA + Pseudotropine <=> Acetylpseudotropine + CoA  (cytosol)
   Genes: IK9_RS03665 or WP_000764677.1
2. acyl-CoA:pseudotropine O-acyltransferase
   Acyl coenzyme A + Pseudotropine <=> CoA + H+ + O-Acylpseudotropine  (cytosol)
   Genes: IK9_RS03665 or WP_000764677.1
Subsystem: Tropane, piperidine and pyridine alkaloid biosynthesis

1. 2 aminoethylphosphonate pyruvate transaminase, EC 2.6.1.37
   (2-Aminoethyl)phosphonate + Pyruvate => L-alanine + Phosphonoacetaldehyde  (cytosol)
   Genes: IK9_RS17685
Subsystem: Phosphonate and phosphinate metabolism

1. 17-O-acetylnorajmaline:NADP+ oxidoreductase
   17-O-Acetylnorajmaline + NADP+ <=> 1,2-Dihydrovomilenine + 2 H+ + NADPH  (cytosol)
   Genes: WP_000283356.1 or WP_000282590.1
Subsystem: Indole alkaloid biosynthesis

1. biuret amidohydrolase
   Biuret + H2O <=> Allophanate + Ammonium  (cytosol)
   Genes: IK9_RS04665 or WP_000957048.1 or WP_000279455.1 or IK9_RS05195
2. Biuret amidohydrolase
   Biuret + H2O + H+ <=> CO2 + Ammonium + Urea  (cytosol)
   Genes: IK9_RS04665 or WP_000957048.1 or WP_000279455.1 or IK9_RS05195
Subsystem: Atrazine degradation

1. (3S)-citryl-CoA oxaloacetate-lyase (acetyl-CoA-forming)
   (3S)-Citryl-CoA <=> Acetyl-CoA + H+ + Oxaloacetate  (cytosol)
   Genes: IK9_RS23775
Subsystem: C5-branched dibasic acid metabolism

1. Cytochrome Cbb3 oxidase (Ubiquinol), EC 1.10.3.10
   4 H+ [cytosol] + 0.5 O2 [cytosol] + Ubiquinol-8 [cytosol] => H2O [cytosol] + 4 H+ [extracellular space] + Ubiquinone-8 [cytosol]
   Genes: 1053240.3.933_5.peg or 1053240.3.934_6.peg or 1053240.3.935_7.peg or 1053240.3.936_8.peg
2. Inorganic Diphosphatase, EC 3.6.1.1
   H2O + Diphosphate => H+ + 2 phosphate  (cytosol)
   Genes: IK9_RS10850 or WP_000416873.1
Subsystem: Oxidative phosphorylation

1. CDP-4-dehydro-3,6-dideoxy-D-glucose:NAD+ 3-oxydoreductase
   CDP-4-dehydro-3-6-dideoxy-D-glucose + H2O + NAD+ <=> CDP-4-dehydro-6-deoxy-D-glucose + H+ + NADH  (cytosol)
   Genes: WP_000611958.1 or WP_000227607.1
2. CDP-4-dehydro-3,6-dideoxy-D-glucose:NADP+ 3-oxydoreductase
   CDP-4-dehydro-3-6-dideoxy-D-glucose + H2O + NADP+ <=> CDP-4-dehydro-6-deoxy-D-glucose + H+ + NADPH  (cytosol)
   Genes: WP_000611958.1 or WP_000227607.1
Subsystem: Polyketide sugar unit biosynthesis

1. 2,3-Dimethylmalate pyruvate-lyase
   2,3-Dimethylmalate <=> Propionate + Pyruvate  (cytosol)
   Genes: WP_000963890.1
Subsystem: Nicotine degradation

1. glutamyl-tRNA reductase, EC 1.2.1.70
   L-Glutamyl-tRNA(Glu) + H+ + NADPH => L-Glutamate 1-semialdehyde + NADP+ + tRNA (Glu)  (cytosol)
   Genes: IK9_RS02150 or WP_000547868.1
2. Glutamyl-tRNA synthetase, EC 6.1.1.17
   ATP + L-glutamate + tRNA (Glu) => AMP + L-Glutamyl-tRNA(Glu) + Diphosphate  (cytosol)
   Genes: IK9_RS25860
Subsystem: tRNA Charging

1. Beta-Galactosidase, EC 3.2.1.23
   gibberellin A1(1-) + H2O => GA2 + D-Galactose  (cytosol)
   Genes: IK9_RS24860 or IK9_RS24835
Subsystem: Glycosphingolipid metabolism

1. Glutathione Peroxidase, EC 1.11.1.9
   5(S)-HPETE(1-) + 2 Reduced glutathione => 5(S)-HETE + Oxidized glutathione + H2O  (cytosol)
   Genes: WP_000219434.1
Subsystem: Arachidonic acid metabolism

1. S-Adenosyl-L-Methionine:Protein-C-Terminal-S-Farnesyl-L-Cysteine O-Methyltransferase, EC 2.1.1.100
   Protein C-Terminal S-Farnesyl-L-Cysteine + S-Adenosyl-L-methionine => Protein C-Terminal S-Farnesyl-L-Cysteine Methyl Ester + S-Adenosyl-L-homocysteine + H+  (cytosol)
   Genes: WP_000389102.1
Subsystem: Ubiquinone synthesis

1. isochorismatase, EC 3.3.2.1
   H2O + Isochorismate => 2,3-Dihydro-2,3-dihydroxybenzoate + Pyruvate  (cytosol)
   Genes: IK9_RS03185 or IK9_RS16320 or WP_001007285.1 or WP_000806320.1 or WP_000816764.1 or IK9_RS24710 or IK9_RS08655 or WP_000798724.1 or WP_000709539.1 or WP_000184426.1 or IK9_RS10195 or WP_000844912.1 or IK9_RS10200 or WP_033666292.1
2. Isochorismate pyruvate-lyase (salicylate-forming), EC 4.1.99.-
   Isochorismate => Pyruvate + Salicylic acid, o-Hydroxybenzoic acid  (cytosol)
   Genes: WP_000802110.1 or IK9_RS03455
Subsystem: Biosynthesis of siderophore group nonribosomal peptides

1. 3-Sulfoalanine Carboxy-Lyase, EC 4.1.1.15, 4.1.1.29
   L-cysteate(1-) + H+ => CO2 + Taurine  (cytosol)
   Genes: WP_001075304.1 or IK9_RS04730 or WP_000084899.1
2. L-arginine:taurine amidinotransferase
   L-arginine + Taurine <=> Ornithine + Taurocyamine  (cytosol)
   Genes: IK9_RS29420 or WP_000667670.1 or IK9_RS08045
Subsystem: Taurine and hypotaurine metabolism

1. [Protein]-L-serine epimerase
   Protein serine <=> [Protein]-D-serine  (cytosol)
   Genes: IK9_RS02055 or IK9_RS19870 or WP_000774005.1 or WP_000109674.1
2. ATP:protein-L-histidine N(pi)-phosphotransferase
   ATP + Protein histidine => ADP + H+ + Protein N-pros-phosphohistidine  (cytosol)
   Genes: IK9_RS01325 or WP_000034575.1
Subsystem: Histone phosphorylation

1. cis-2-Methyl-5-isopropylhexa-2,5-dienal dehydrogenase
   cis-2-Methyl-5-isopropylhexa-2,5-dienal + H2O + NAD+ <=> cis-2-Methyl-5-isopropylhexa-2,5-dienoic acid + 2 H+ + NADH  (cytosol)
   Genes: WP_000591705.1 or IK9_RS05530 or IK9_RS12815 or WP_000414846.1
2. trans-2-Methyl-5-isopropylhexa-2,5-dienal dehydrogenase
   H2O + NAD+ + trans-2-Methyl-5-isopropylhexa-2,5-dienal <=> 2 H+ + NADH + trans-2-Methyl-5-isopropylhexa-2,5-dienoic acid  (cytosol)
   Genes: WP_000591705.1 or WP_000414846.1 or IK9_RS12815 or IK9_RS05530
Subsystem: Limonene and pinene degradation

1. N-Methyl-2-oxoglutaramate methylamidohydrolase
   H2O + N-Methyl-2-oxoglutaramate <=> 2-Oxoglutarate + methylammonium  (cytosol)
   Genes: WP_000379156.1 or WP_000759466.1 or WP_000405415.1 or WP_000875340.1
Subsystem: Primary amine metabolism

1. Spore photoproduct lyase (EC 4.1.99.-)
   2-Methylnaphthalene + Fumarate => Naphthyl-2-methyl-succinic acid  (cytosol)
   Genes: IK9_RS03455 or WP_000802110.1
2. Acetyl-CoA:acetoacetyl-CoA transferase, alpha subunit (EC 2.8.3.8), EC 2.8.3.-
   Naphthyl-2-methyl-succinic acid + Succinyl-CoA <=> Naphthyl-2-methyl-succinyl-CoA + Succinate  (cytosol)
   Genes: IK9_RS13400 and IK9_RS13405
Subsystem: Naphthalene degradation

1. (Z)-phenylacetaldehyde-oxime hydro-lyase
   (Z)-Phenylacetaldehyde oxime <=> Benzyl cyanide + H2O  (cytosol)
   Genes: WP_002204801.1 or IK9_RS14320 or IK9_RS25095 or WP_000390615.1
Subsystem: Cyanoamino acid metabolism

1. phosphonoacetaldehyde hydrolase, EC 3.11.1.1
   H2O + Phosphonoacetaldehyde => Acetaldehyde + phosphate  (cytosol)
   Genes: IK9_RS17690 or WP_000687396.1
Subsystem: Aminophosphonate metabolism

1. RE1944, EC 2.3.1.65
   ATP + Lipoate <=> lipoyl-AMP(1-) + Diphosphate  (cytosol)
   Genes: IK9_RS18765
Subsystem: Lipoate metabolism

1. Sedoheptulose 1,7-bisphosphate 1-phosphohydrolase
   H2O + Sedoheptulose 1,7-bisphosphate => phosphate + Sedoheptulose 7-phosphate  (cytosol)
   Genes: WP_000861837.1
Subsystem: Carbon fixation in photosynthetic organisms

1. triphosphoribosyl-dephospho-CoA synthase
   ATP + Dephospho-CoA + H+ <=> Adenine + 2-(5-triphosphoribosyl)-3-dephospho-CoA  (cytosol)
   Genes: IK9_RS22555 or WP_000517539.1 or IK9_RS05085
2. Peptide-methionine thioredoxin-disulfide S-oxidoreductase
   H2O + Peptide-L-methionine + Oxidized thioredoxin <=> Peptide-L-methionine (R)-S-oxide + Reduced thioredoxin  (cytosol)
   Genes: IK9_RS23150
Subsystem: Others